One subsystem of Model Exported from COBRA Toolbox (emilpaulitz/PCM), a genome-scale metabolic model of an organism or community that the file does not name: 16 reactions and 22 genes.

reaction | equation | compartment | EC | gene rule | PMID
L-arogenate:NADP+ oxidoreductase | NADP+ + Arogenate -> NADPH + CO2, carbon dioxide + L-Tyrosine | chloroplast | 1.3.1.78 | ATSus_1_1G24490 | -
prephenate hydro-lyase (decarboxylating; phenylpyruvate-forming) | H+, proton + Prephenate <-> H2O, water + CO2, carbon dioxide + Phenylpyruvate | chloroplast | 4.2.1.91, 4.2.1.51 | ATSus_1_1G17070 or ATSus_1_2G27090 or ATSus_1_3G16970 or ATSus_1_5G29340 | -
chorismate pyruvate-lyase (amino-accepting; anthranilate-forming) | Ammonia + Chorismate <-> H2O, water + Pyruvate + H+, proton + Anthranilate | chloroplast | 4.1.3.27 | ATSus_1_1G32880 or ATSus_1_5G56550 | -
(1S,2R)-1-C-(indol-3-yl)glycerol 3-phosphate D-glyceraldehyde-3-phosphate-lyase | Indoleglycerol phosphate <-> 2 H+, proton + Glyceraldehyde 3-phosphate + Indole | chloroplast | 4.2.1.20, 4.1.2.8 | (ATSus_1_3G50380 and (ATSus_1_4G34210 or ATSus_1_4G34240 or ATSus_1_4G34310 or ATSus_1_5G53530)) or (ATSus_1_3G50380 and (ATSus_1_4G34210 or ATSus_1_4G34240 or ATSus_1_4G34310 or ATSus_1_5G53530)) | -
N-(5-Phospho-beta-D-ribosyl)anthranilate ketol-isomerase | 3 H+, proton + N-(5-Phospho-D-ribosyl)anthranilate -> 1-(2-Carboxyphenylamino)-1-deoxy-D-ribulose 5-phosphate | chloroplast | 5.3.1.24 | ATSus_1_1G36210 or ATSus_1_5G14340 | -
1-(2-Carboxyphenylamino)-1-deoxy-D-ribulose-5-phosphate carboxy-lyase(cyclizing) | 1-(2-Carboxyphenylamino)-1-deoxy-D-ribulose 5-phosphate -> H2O, water + CO2, carbon dioxide + Indoleglycerol phosphate | chloroplast | 4.1.1.48 | - | -
L-serine hydro-lyase [adding 1-C-(indol-3-yl)glycerol 3-phosphate; L-tryptophan and glyceraldehyde-3-phosphate-forming] | Serine + Indoleglycerol phosphate -> H2O, water + L-Tryptophan + 2 H+, proton + Glyceraldehyde 3-phosphate | chloroplast | 4.2.1.20 | (ATSus_1_3G50380 and (ATSus_1_4G34210 or ATSus_1_4G34240 or ATSus_1_4G34310 or ATSus_1_5G53530)) or (ATSus_1_3G50380 and (ATSus_1_4G34210 or ATSus_1_4G34240 or ATSus_1_4G34310 or ATSus_1_5G53530)) | -
AGN dehydratase | H+, proton + Arogenate -> H2O, water + CO2, carbon dioxide + Phenylalanine | chloroplast | 4.2.1.91 | ATSus_1_1G17070 or ATSus_1_2G27090 or ATSus_1_3G16970 or ATSus_1_5G29340 | -
L-Phenylalanine:2-oxoglutarate aminotransferase | alpha-Ketoglutarate, 2-Oxoglutarate + Phenylalanine <-> Glutamate + Phenylpyruvate | chloroplast | 2.6.1.1, 2.6.1.9 | ATSus_1_2G21910 or ATSus_1_4G39200 | -
L-arogenate:2-oxoglutarate aminotransferase | alpha-Ketoglutarate, 2-Oxoglutarate + Arogenate <-> Glutamate + Prephenate | chloroplast | 2.6.1.79 | ATSus_1_2G21910 | -
Chorismate pyruvatemutase | Chorismate <-> Prephenate | chloroplast | 5.4.99.5 | ATSus_1_3G38520 | -
prephenate:NADP+ oxidoreductase(decarboxylating) | NADP+ + H+, proton + Prephenate -> NADPH + CO2, carbon dioxide + 3-(4-Hydroxyphenyl)pyruvate | chloroplast | 1.3.1.13 | - | -
L-arogenate:2-oxoglutarate aminotransferase | Oxaloacetate + Arogenate <-> Aspartate + Prephenate | chloroplast | 2.6.1.57, 2.6.1.78 | At2g22250 | -
L-serine hydro-lyase (adding indole; L-tryptophan-forming) | Serine + Indole -> H2O, water + L-Tryptophan | chloroplast | 4.2.1.20 | (ATSus_1_3G50380 and (ATSus_1_4G34210 or ATSus_1_4G34240 or ATSus_1_4G34310 or ATSus_1_5G53530)) or (ATSus_1_3G50380 and (ATSus_1_4G34210 or ATSus_1_4G34240 or ATSus_1_4G34310 or ATSus_1_5G53530)) | -
N-(5-Phospho-D-ribosyl)anthranilate:pyrophosphate phosphoribosyl-transferase | Diphosphate, Pyrophosphate + N-(5-Phospho-D-ribosyl)anthranilate <-> Anthranilate + 5-Phosphoribosyl 1-pyrophosphate | chloroplast | 2.4.2.18 | ATSus_1_5G25540 | -
Chorismate pyruvate-lyase (amino-accepting) | Glutamine + Chorismate -> Pyruvate + Glutamate + H+, proton + Anthranilate | chloroplast | 4.1.3.27 | ((ATSus_1_1G32880 or ATSus_1_5G56550) and ATSus_1_2G28860 and At3g55870 and (ATSus_1_1G32880 or ATSus_1_5G56550)) or ((ATSus_1_1G32880 or ATSus_1_5G56550) and ATSus_1_2G28860 and At3g55870 and (ATSus_1_1G32880 or ATSus_1_5G56550)) or ((ATSus_1_1G32880 or ATSus_1_5G56550) and ATSus_1_2G28860 and At3g55870 and (ATSus_1_1G32880 or ATSus_1_5G56550)) or ((ATSus_1_1G32880 or ATSus_1_5G56550) and ATSus_1_2G28860 and At5g05730 and (ATSus_1_1G32880 or ATSus_1_5G56550)) or ((ATSus_1_1G32880 or ATSus_1_5G56550) and ATSus_1_2G28860 and At5g05730 and (ATSus_1_1G32880 or ATSus_1_5G56550)) or ((ATSus_1_1G32880 or ATSus_1_5G56550) and ATSus_1_2G28860 and At5g05730 and (ATSus_1_1G32880 or ATSus_1_5G56550)) | -

Subsystem: Phenylalanine, tyrosine and tryptophan biosynthesis